# De Novo Triacylglycerol Biosynthesis TG(20:2(11Z,14Z)/22:5(7Z,10Z,13Z,16Z,19Z)/20:2(11Z,14Z)) (SMP0160389, PW162058)

Organism: Bos taurus
Category: Metabolite Pathway / Metabolic
Propagated by homology from SMP0034810

## Summary
A triglyceride (TG, triacylglycerol, TAG, or triacylglyceride) is an ester derived from glycerol and three fatty acids. Triglycerides are the main constituents of body fat in humans and other animals, as well as vegetable fat. They are also present in the blood to enable the bidirectional transference of adipose fat and blood glucose from the liver, and are a major component of human skin oils. (Wikipedia) De novo biosynthesis of triglycerides is also known as the phosphatidic acid pathway, and it is mainly associated with the liver and adipose tissue. All membrane-localized enzymes are coloured dark green in the image. First, dihydroxyacetone phosphate (or glycerone phosphate) from glycolysis is used by the cytosolic enzyme glycerol-3-phosphate dehydrogenase [NAD(+)] to synthesize sn-glycerol 3-phosphate. Second, the mitochondrial outer membrane enzyme glycerol-3-phosphate acyltransferase esterifies an acyl-group to the sn-1 position of sn-glycerol 3-phosphate to form 1-acyl-sn-glycerol 3-phosphate (lysophosphatidic acid or LPA). The next three steps are localized to the endoplasmic reticulum membrane. The enzyme 1-acyl-sn-glycerol-3-phosphate acyltransferase converts LPA into phosphatidic acid (1,2-diacyl-sn-glycerol 3-phosphate) by esterifying an acyl-group to the sn-2 position of the glycerol backbone. Next, magnesium-dependent phosphatidate phosphatase catalyzes the conversion of phosphatidic acid into diacylglycerol. Last, the enzyme diacylglycerol O-acyltransferase synthesizes triacylglycerol from diacylglycerol and a fatty acyl-CoA.

## Proteins
Glycerol-3-phosphate dehydrogenase [NAD(+)], cytoplasmic (GPD1, Q5EA88)

## Metabolites
Clupanodonoyl-CoA; Coenzyme A; DG(20:2(11Z,14Z)/22:5(7Z,10Z,13Z,16Z,19Z)/0:0); Dihydroxyacetone phosphate; Eicosadienoyl-CoA; Glycerol 3-phosphate; Hydrogen Ion; LysoPA(20:2(11Z,14Z)/0:0); NAD; NADH; PA(20:2(11Z,14Z)/22:5(7Z,10Z,13Z,16Z,19Z)); Phosphate; TG(20:2(11Z,14Z)/22:5(7Z,10Z,13Z,16Z,19Z)/20:2(11Z,14Z)); Water

## Reactions among these elements
1. Dihydroxyacetone phosphate + NADH => Glycerol 3-phosphate + NAD; catalysed by Glycerol-3-phosphate dehydrogenase [NAD(+)], cytoplasmic (GPD1)
2. Eicosadienoyl-CoA + Glycerol 3-phosphate => Coenzyme A + LysoPA(20:2(11Z,14Z)/0:0); catalysed by Glycerol-3-phosphate acyltransferase (GNPAT)
3. LysoPA(20:2(11Z,14Z)/0:0) + Clupanodonoyl-CoA => Coenzyme A + PA(20:2(11Z,14Z)/22:5(7Z,10Z,13Z,16Z,19Z)); catalysed by 1-Acyl-sn-glycerol-3-phosphate acyltransferase (AGPAT1)
4. PA(20:2(11Z,14Z)/22:5(7Z,10Z,13Z,16Z,19Z)) + Water => DG(20:2(11Z,14Z)/22:5(7Z,10Z,13Z,16Z,19Z)/0:0) + Phosphate; catalysed by Phosphatidate phosphatase
5. DG(20:2(11Z,14Z)/22:5(7Z,10Z,13Z,16Z,19Z)/0:0) + Eicosadienoyl-CoA => TG(20:2(11Z,14Z)/22:5(7Z,10Z,13Z,16Z,19Z)/20:2(11Z,14Z)) + Coenzyme A; catalysed by Diacylglycerol O-acyltransferase

## References
PMID 16305752, PMID 16276094, PMID 11860120, PMID 19393038, PMID 11827942, PMID 12077321